Methionine and cysteine metabolism in Staphylococcus epidermidis VCU109
Subsystem of AGORA2 Staphylococcus epidermidis VCU109, a genome-scale metabolic model of Staphylococcus epidermidis VCU109, version 2.01. It holds 25 reactions and 34 genes.

- 5 Methyltetrahydropteroyltri L glutamate + S-Adenosyl-L-homocysteine + H+ <=> S-Adenosyl-L-methionine + Tetrahydropteroyltri L glutamate in the cytosol. Methyltransferase (EC 2.1.1.-), encoded by SEVCU107_RS08930 or WP_002455912.1.
- 3 S-Adenosyl-L-methionine <=> 3 5-Methylthioadenosine + 4 H+ + Nicotianamine in the cytosol. S-adenosyl-L-methionine:S-adenosyl-L-methionine 3-amino-3-carboxypropyltransferase, encoded by EQW00_RS11645 or cysK or SEVCU107_RS10220.
- S-Adenosyl-L-homocysteine + H2O <=> Adenosine + L-homocysteine in the cytosol. Adenosylhomocysteinase (EC 3.3.1.1), encoded by WP_001830406.1.
- L-homocysteine + L-serine => L-cystathionine + H2O in the cytosol. Cystathionine Beta-Synthase (EC 4.2.1.22), encoded by 904330.3.176_5.peg or 904330.3.959_8.peg.
- L-cystathionine + H2O => 2-Oxobutanoate + L-cysteine + Ammonium in the cytosol. Cystathionine G-Lyase (EC 4.4.1.1), encoded by SEVCU107_RS06455.
- H2O + O-Succinyl-L-homoserine <=> 2-Oxobutanoate + H+ + Ammonium + Succinate in the cytosol. O-succinylhomoserine lyase (elimination), reversible (EC 4.2.99.9), encoded by WP_001831348.1 or EQW00_RS11640 or SEVCU107_RS08945.
- L-cysteine + O-Succinyl-L-homoserine <=> L-cystathionine + H+ + Succinate in the cytosol. O-succinylhomoserine lyase reversible (EC 4.2.99.9), encoded by WP_001831348.1 or EQW00_RS11640 or SEVCU107_RS08945.
- L-cystathionine + H2O => L-homocysteine + Ammonium + Pyruvate in the cytosol. cystathionine b-lyase (EC 4.4.1.8), encoded by 904330.3.446_18.peg.
- 5 Methyltetrahydropteroyltri L glutamate + L-homocysteine => L-methionine + Tetrahydropteroyltri L glutamate in the cytosol. 5 methyltetrahydropteroyltriglutamate homocysteine S methyltransferase (EC 2.1.1.14), encoded by 904330.3.448_18.peg.
- ATP + H2O + L-methionine => S-Adenosyl-L-methionine + phosphate + Diphosphate in the cytosol. Methionine Adenosyltransferase (EC 2.5.1.6), encoded by SEVCU107_RS06270.
- L-Methionine Sulfoxide + Reduced thioredoxin <=> H2O + L-methionine + Oxidized thioredoxin in the cytosol. L-methionine-S-oxide reductase, reversible (EC 1.8.4.13, 1.8.4.14), encoded by SEVCU107_RS10735 or SEVCU107_RS05875.
- O-Acetyl-L-serine + Reduced thioredoxin + thiosulfate(2-) <=> Acetate + L-cysteine + H+ + Sulfite + Oxidized thioredoxin in the cytosol. cysteine synthase (Thiosulfate) (EC 2.5.1.47), encoded by EQW00_RS11645 or SEVCU107_RS10220 or cysK.
- L-cysteine + H2O => Hydrogen sulfide + Ammonium + Pyruvate in the cytosol. Cysteine Desulfhydrase (EC 4.4.1.1), encoded by SEVCU107_RS06455 or (SEVCU107_RS08940 or WP_002455910.1).
- O-Acetyl-L-serine + Hydrogen sulfide => Acetate + L-cysteine + H+ in the cytosol. cysteine synthase (EC 2.5.1.47), encoded by 904330.3.176_5.peg or 904330.3.959_8.peg.
- O-Acetyl-L-homoserine + L-cysteine => Acetate + L-cystathionine + H+ in the cytosol. O-Acetyl-L-homoserine succinate-lyase (adding cysteine) (EC 2.5.1.48), encoded by 904330.3.445.peg.
- 3-Sulfolactate <=> H+ + Pyruvate + Sulfite in the cytosol. 3-sulfolactate bisulfite-lyase, encoded by WP_002439718.1.
- 3-mercaptopyruvate + Sulfite => Pyruvate + thiosulfate(2-) in the cytosol. 3-Mercaptopyruvate:Cyanide Sulfurtransferase (EC 2.8.1.2), encoded by SEVCU107_RS03730 or bioB.
- S-Adenosyl-L-homocysteine + H2O <=> Adenine + S-Ribosyl-L-homocysteine in the cytosol. S-adenosylhomocysteine nucleosidase reversible (EC 3.2.2.9), encoded by SEVCU107_RS05100 and SEVCU107_RS05100.
- S-Ribosyl-L-homocysteine => 4,5-dihydroxy-2,3-pentanedione + L-homocysteine in the cytosol. S-ribosylhomocysteine cleavage enzyme (EC 4.4.1.21), encoded by SEVCU107_RS04660 or EQW00_RS04040.
- Acetyl-CoA + L-homoserine <=> O-Acetyl-L-homoserine + CoA in the cytosol. homoserine O-trans-acetylase (EC 2.3.1.31), encoded by 904330.3.126.peg.
- 3-Mercaptolactate + NAD+ <=> H+ + 3-mercaptopyruvate + NADH in the cytosol. 3-Mercaptolactate:NAD+ Oxidoreductase (EC 1.1.1.27), encoded by EQW00_RS01975 or SEVCU107_RS01190.
- hydrogen cyanide + 3-mercaptopyruvate => H+ + Pyruvate + thiocyanate in the cytosol. 3-Mercaptopyruvate Sulfurtransferase (EC 2.8.1.2), encoded by SEVCU107_RS03730 or bioB.
- Phosphoadenosine phosphosulfate + Reduced thioredoxin => 2 H+ + adenosine 3,5-bismonophosphate(4-) + Sulfite + Oxidized thioredoxin in the cytosol. RE3009C, encoded by SEVCU107_RS09315 and SEVCU107_RS09315.
- Acetyl-CoA + L-serine => O-Acetyl-L-serine + CoA in the cytosol. Serine acetyltransferase (EC 2.3.1.30), encoded by 904330.3.1449_1.peg or 904330.3.1737_3.peg.
- L-serine => Ammonium + Pyruvate in the cytosol. L-Serine Ammonia-Lyase Ec:4.3.1.17, encoded by SEVCU107_RS01585 and SEVCU107_RS01580.